A KEGG organism pathway
Organism: Flavobacteriaceae bacterium UJ101 (Prokaryotes > Bacteria > Bacteroidota > unclassified Flavobacteriaceae)
Genes are placed on KEGG's reference pathway by orthology. The organism may not use every step.

## Reactions
* (S)-3-Hydroxyhexadecanoyl-CoA <=> 3-Oxopalmitoyl-CoA. (S)-3-Hydroxyhexadecanoyl-CoA + NAD+ <=> 3-Oxopalmitoyl-CoA + NADH + H+ (R04737, EC 1.1.1.35). Catalysed by 3-hydroxyacyl-CoA dehydrogenase: fadN (UJ101_00203).
* 3-Oxopalmitoyl-CoA <=> Tetradecanoyl-CoA + Acetyl-CoA. Tetradecanoyl-CoA + Acetyl-CoA <=> CoA + 3-Oxopalmitoyl-CoA (R03991, EC 2.3.1.16). Catalysed by acetyl-CoA acyltransferase: fadA|fadI (UJ101_00202).
* (S)-3-Hydroxytetradecanoyl-CoA <=> 3-Oxotetradecanoyl-CoA. (S)-3-Hydroxytetradecanoyl-CoA + NAD+ <=> 3-Oxotetradecanoyl-CoA + NADH (R04739, EC 1.1.1.35). Catalysed by 3-hydroxyacyl-CoA dehydrogenase: fadN.
* 3-Oxotetradecanoyl-CoA <=> Lauroyl-CoA + Acetyl-CoA. Lauroyl-CoA + Acetyl-CoA <=> CoA + 3-Oxotetradecanoyl-CoA (R03858, EC 2.3.1.16). Catalysed by acetyl-CoA acyltransferase: fadA|fadI.
* (S)-3-Hydroxydodecanoyl-CoA <=> 3-Oxododecanoyl-CoA. (S)-3-Hydroxydodecanoyl-CoA + NAD+ <=> 3-Oxododecanoyl-CoA + NADH + H+ (R04741, EC 1.1.1.35). Catalysed by 3-hydroxyacyl-CoA dehydrogenase: fadN.
* 3-Oxododecanoyl-CoA <=> Decanoyl-CoA + Acetyl-CoA. Decanoyl-CoA + Acetyl-CoA <=> CoA + 3-Oxododecanoyl-CoA (R04742, EC 2.3.1.16). Catalysed by acetyl-CoA acyltransferase: fadA|fadI.
* (S)-Hydroxydecanoyl-CoA <=> 3-Oxodecanoyl-CoA. (S)-Hydroxydecanoyl-CoA + NAD+ <=> 3-Oxodecanoyl-CoA + NADH + H+ (R04743, EC 1.1.1.35). Catalysed by 3-hydroxyacyl-CoA dehydrogenase: fadN.
* 3-Oxodecanoyl-CoA <=> Octanoyl-CoA + Acetyl-CoA. Octanoyl-CoA + Acetyl-CoA <=> CoA + 3-Oxodecanoyl-CoA (R03778, EC 2.3.1.16). Catalysed by acetyl-CoA acyltransferase: fadA|fadI.
* (S)-3-Hydroxyoctanoyl-CoA <=> 3-Oxooctanoyl-CoA. (S)-3-Hydroxyoctanoyl-CoA + NAD+ <=> 3-Oxooctanoyl-CoA + NADH + H+ (R04745, EC 1.1.1.35). Catalysed by 3-hydroxyacyl-CoA dehydrogenase: fadN.
* 3-Oxooctanoyl-CoA <=> Hexanoyl-CoA + Acetyl-CoA. Hexanoyl-CoA + Acetyl-CoA <=> CoA + 3-Oxooctanoyl-CoA (R04747, EC 2.3.1.16). Catalysed by acetyl-CoA acyltransferase: fadA|fadI.
* (S)-Hydroxyhexanoyl-CoA <=> 3-Oxohexanoyl-CoA. (S)-Hydroxyhexanoyl-CoA + NAD+ <=> 3-Oxohexanoyl-CoA + NADH + H+ (R04748, EC 1.1.1.35). Catalysed by 3-hydroxyacyl-CoA dehydrogenase: fadN.
* 3-Oxohexanoyl-CoA <=> Butanoyl-CoA + Acetyl-CoA. Acetyl-CoA + Butanoyl-CoA <=> CoA + 3-Oxohexanoyl-CoA (R01177, EC 2.3.1.16, 2.3.1.9). Catalysed by acetyl-CoA C-acetyltransferase: atoB (UJ101_01360); acetyl-CoA acyltransferase: fadA|fadI.
* (S)-3-Hydroxybutanoyl-CoA <=> Acetoacetyl-CoA. (S)-3-Hydroxybutanoyl-CoA + NAD+ <=> Acetoacetyl-CoA + NADH + H+ (R01975, EC 1.1.1.35). Catalysed by 3-hydroxyacyl-CoA dehydrogenase: fadN.
* Acetoacetyl-CoA <=> Acetyl-CoA. 2 Acetyl-CoA <=> CoA + Acetoacetyl-CoA (R00238, EC 2.3.1.16, 2.3.1.9). Catalysed by acetyl-CoA C-acetyltransferase: atoB; acetyl-CoA acyltransferase: fadA|fadI.
* Hexadecanoic acid <=> Palmitoyl-CoA. ATP + Hexadecanoic acid + CoA <=> AMP + Palmitoyl-CoA + Diphosphate (R01280, EC 6.2.1.3). Catalysed by long-chain-fatty-acid---CoA ligase: ACSL|fadD (UJ101_02304), UJ101_02395.
* Glutaryl-CoA => Crotonoyl-CoA. Glutaryl-CoA + FAD <=> FADH2 + Crotonoyl-CoA + CO2 (R02487, EC 1.3.8.6). Catalysed by glutaryl-CoA dehydrogenase: GCDH|gcdH (UJ101_00708).

This pathway is Fatty acid degradation - Flavobacteriaceae bacterium UJ101.
KEGG pathway fbu00071
Class: Metabolism > Lipid metabolism

## Modules complete in this genome
* beta-Oxidation, acyl-CoA synthesis (M00086)
